AGORA2 Campylobacter coli Z163: Exchange/demand reaction
Organism: Campylobacter coli Z163
127 reactions and 106 genes.

- ATP + H2O → ADP + H+ + phosphate in the cytosol. Demand for ATP, Cytosolic, no gene assigned.
- → DNA replication in the cytosol. DNA replication, encoded by (CCO100_RS01885 or gyrA) and CCO100_RS04985 and CCO100_RS02890 and unknown gene and (CCO100_RS02520 or FOC43_RS02270) and unknown gene and (CCO100_RS06065 or WP_002785765.1) and unknown genes and CCO100_RS03860 and CCO100_RS05180 and unknown genes and (WP_002785538.1 or CCO100_RS06895) and CCO100_RS07135 and unknown genes and FOC43_RS07030 and unknown genes and (CCO100_RS07140 or WP_002779380.1) and CCO100_RS07130.
- → Protein biosynthesis in the cytosol. Protein biosynthesis, encoded by (CCO100_RS03290 or fmt) and CCO100_RS06940 and CCO100_RS05555 and CCO100_RS06985 and CCO100_RS06965 and CCO100_RS03395 and CCO100_RS06920 and CCO100_RS02375 and CCO100_RS02685 and CCO100_RS06915 and CCO100_RS08430 and CCO100_RS03975 and CCO100_RS06950 and CCO100_RS05330 and CCO100_RS07630 and CCO100_RS01390 and CCO100_RS02825 and CCO100_RS04635 and CCO100_RS05055 and CCO100_RS01820 and CCO100_RS06955 and CCO100_RS02480 and CCO100_RS04570 and CCO100_RS06990 and CCO100_RS08435 and CCO100_RS04670 and CCO100_RS06945 and CCO100_RS07810 and CCO100_RS02525 and CCO100_RS01480 and CCO100_RS01485 and CCO100_RS02515 and CCO100_RS08385 and CCO100_RS04795 and CCO100_RS05025 and CCO100_RS04190 and unknown gene and CCO100_RS00635 and CCO100_RS02790 and CCO100_RS03445 and CCO100_RS08370 and CCO100_RS05235 and CCO100_RS05560 and CCO100_RS02475 and CCO100_RS08525 and CCO100_RS06995 and CCO100_RS02230 and CCO100_RS06925 and CCO100_RS02620 and CCO100_RS07000 and CCO100_RS06700 and CCO100_RS04640 and CCO100_RS01490 and CCO100_RS06930 and CCO100_RS04645 and CCO100_RS01475 and CCO100_RS06970 and CCO100_RS06935 and unknown gene and CCO100_RS05005 and CCO100_RS01070 and CCO100_RS04495 and CCO100_RS07705 and CCO100_RS07315 and CCO100_RS07700 and CCO100_RS07005 and CCO100_RS02370 and CCO100_RS02235 and CCO100_RS06980 and CCO100_RS06910 and CCO100_RS01465 and CCO100_RS06960 and (WP_002785613.1 or CCO100_RS06610) and CCO100_RS06975 and CCO100_RS01910 and unknown gene and CCO100_RS04565.
- → RNA transcription in the cytosol. RNA transcription, encoded by unknown gene and (WP_002786628.1 or CCO100_RS00850) and CCO100_RS05010 and unknown gene and CCO100_RS04625 and CCO100_RS04630 and CCO100_RS04745 and unknown gene and (CCO100_RS03450 or rnpA) and CCO100_RS01470 and CCO100_RS04175 and CCO100_RS06625 and (rnc or CCO100_RS06050).
Boundary reactions, cytosol, leaves the system: 4-Hydroxy-benzyl alcohol; 5-deoxyribose; 5-Methylthio-D-ribose; S-Adenosyl-4-methylthio-2-oxobutanoate; Sodium; Biotin; 5-Deoxyadenosine; KDO(2)-lipid IV(A) with laurate; [ThiS protein].
Boundary reactions, cytosol, both ways: 4,5-dihydroxy-2,3-pentanedione; Produced biomass; Sulfur; Thiocarboxy-[ThiS protein].
Boundary reactions, extracellular space, both ways: (S)-propane-1,2-diol; 7-Aminoclonazepam; chenodeoxycholate; Acetate; Adenine; 2-Oxoglutarate; L-alanyl-L-aspartate; L-alanyl-L-glutamine; L-alanyl-L-glutamate; L-alanylglycine; L-alanyl-L-histidine; L-alanyl-L-leucine; L-alanyl-L-threonine; 7-Amino Nitrozepam; L-asparagine; arsenite; arsenate; L-aspartate; Biotin; benzoate; Benzamide; calcium(2+); Cadmium; L-cysteinylglycine; Chloramphenicol; Cholate; Chloride; Carbon dioxide; Co2+; Cu2+; L-cysteine; Clonazepam; deoxycholic acid; laurate; glycochenodeoxycholate; Fe2+; Fe3+; Ferrichrome; L-fucose; Fumarate; D-Galactose; glycolaldehyde; glycocholate; D-glucose; L-glutamine; L-glutamate; Glycine; Glycyl-L-asparagine; Glycyl-L-aspartate; Gly-Cys; Glycyl-L-glutamine; Glycyl-L-glutamate; Glycylleucine; Glycyl-L-methionine; Glycylphenylalanine; Glycylproline; Glycyl-L-tyrosine; proton; Water; Hydrogen sulfide; Hg2+; L-isoleucine; potassium; D-lactate; L-lactate; L-leucine; L-malate; methanol; D-Methionine; L-methionine; L-methionyl-L-alanine; L-methionine-R-sulfoxide; L-Methionine Sulfoxide; magnesium; Mn2+; Menaquinone 8; Sodium; Nicotinate; Nicotinamide; Nitrosochloramphenicol; Ammonium; NMN; Nitrite; Nitrate; Nitrazepam, Benzalin, Neozepam; O2; oxalate(2-); Lead; p-Cresol; Protoheme; hydrogenphosphate; Pimelate; (R)-Pantothenate; Propionate; Diphosphate; L-proline; Pyruvate; Riboflavin; L-serine; sulfate; Spermidine; Succinate; Taurine; taurocholate; taurochenodeoxycholate; Taurodeoxycholic acid; Thiamin; tetradecanoate (n-C14:0); L-valine; Zinc.